# Nucleotide metabolism - Arthrobacter sp. U41
KEGG pathway aru01232
Organism: Arthrobacter sp. U41 (Prokaryotes > Bacteria > Actinomycetota > Arthrobacter)
The steps and any description are KEGG's general ones. This genome's genes are matched to them by orthology.
Class: Pathway map

## Deoxyribonucleotide biosynthesis, ADP/GDP/CDP/UDP => dATP/dGTP/dCTP/dUTP (module M00053, complete in this genome)
1) ADP => dADP. dADP + Thioredoxin disulfide + H2O <=> Thioredoxin + ADP (R02017, EC 1.17.4.1). Catalysed by ribonucleoside-diphosphate reductase alpha chain: ASPU41_17510; ribonucleoside-diphosphate reductase beta chain: ASPU41_17505.
2) dADP <=> dATP. ATP + dADP <=> ADP + dATP (R01137, EC 2.7.4.6). Catalysed by nucleoside-diphosphate kinase: ASPU41_17685.
3) New starting compound: GDP => dGDP. dGDP + Thioredoxin disulfide + H2O <=> GDP + Thioredoxin (R02019, EC 1.17.4.1). Catalysed by ribonucleoside-diphosphate reductase alpha chain: ASPU41_17510; ribonucleoside-diphosphate reductase beta chain: ASPU41_17505.
4) dGDP <=> dGTP. ATP + dGDP <=> ADP + dGTP (R01857, EC 2.7.4.6). Catalysed by nucleoside-diphosphate kinase: ASPU41_17685.
5) New starting compound: CDP => dCDP. dCDP + Thioredoxin disulfide + H2O <=> Thioredoxin + CDP (R02024, EC 1.17.4.1). Catalysed by ribonucleoside-diphosphate reductase alpha chain: ASPU41_17510; ribonucleoside-diphosphate reductase beta chain: ASPU41_17505.
6) dCDP <=> dCTP. ATP + dCDP <=> ADP + dCTP (R02326, EC 2.7.4.6). Catalysed by nucleoside-diphosphate kinase: ASPU41_17685.
7) New starting compound: UDP <=> dUDP. dUDP + Thioredoxin disulfide + H2O <=> Thioredoxin + UDP (R02018, EC 1.17.4.1). Catalysed by ribonucleoside-diphosphate reductase alpha chain: ASPU41_17510; ribonucleoside-diphosphate reductase beta chain: ASPU41_17505.
8) dUDP <=> dUTP. ATP + dUDP <=> ADP + dUTP (R02331, EC 2.7.4.6). Catalysed by nucleoside-diphosphate kinase: ASPU41_17685.

## Pyrimidine deoxyribonucleotide biosynthesis, UDP => dTTP (module M00938, complete in this genome)
1) UDP <=> dUDP. Reaction R02018 (ASPU41_17510, ASPU41_17505), as in step 7 of module M00053.
2) dUDP <=> dUTP. Reaction R02331 (ASPU41_17685), as in step 8 of module M00053.
3) dUTP => dUMP. dUTP + H2O <=> dUMP + Diphosphate (R02100, EC 3.6.1.23). Catalysed by dUTP diphosphatase: ASPU41_13465.
4) dUMP => dTMP. dUMP + 5,10-Methylenetetrahydrofolate <=> Dihydrofolate + dTMP (R02101, EC 2.1.1.45). Catalysed by thymidylate synthase: ASPU41_01050.
5) dTMP => dTDP. ATP + dTMP <=> ADP + dTDP (R02094, EC 2.7.4.9). Catalysed by dTMP kinase: ASPU41_09120, ASPU41_21095, ASPU41_21520.
6) dTDP <=> dTTP. ATP + dTDP <=> ADP + dTTP (R02093, EC 2.7.4.6). Catalysed by nucleoside-diphosphate kinase: ASPU41_17685.

## Guanine ribonucleotide biosynthesis, IMP => GDP,GTP (module M00050, complete in this genome)
1) IMP => Xanthosine 5'-phosphate. IMP + NAD+ + H2O <=> Xanthosine 5'-phosphate + NADH + H+ (R01130, EC 1.1.1.205). Catalysed by IMP dehydrogenase: ASPU41_00385, ASPU41_00420.
2) Xanthosine 5'-phosphate => GMP. ATP + Xanthosine 5'-phosphate + Ammonia <=> AMP + Diphosphate + GMP (R01230, EC 6.3.5.2). Catalysed by GMP synthase (glutamine-hydrolysing): ASPU41_00360, ASPU41_11585. Alternatively: ATP + Xanthosine 5'-phosphate + L-Glutamine + H2O <=> AMP + Diphosphate + GMP + L-Glutamate (R01231, EC 6.3.5.2). Catalysed by GMP synthase (glutamine-hydrolysing): ASPU41_00360, ASPU41_11585.
3) GMP <=> GDP. ATP + GMP <=> ADP + GDP (R00332, EC 2.7.4.8). Catalysed by guanylate kinase: ASPU41_16885.
4) GDP <=> GTP. ATP + GDP <=> ADP + GTP (R00330, EC 2.7.4.6). Catalysed by nucleoside-diphosphate kinase: ASPU41_17685.

## Pyrimidine ribonucleotide biosynthesis, UMP => UDP/UTP,CDP/CTP (module M00052, complete in this genome)
1) UMP <=> UDP. ATP + UMP <=> ADP + UDP (R00158, EC 2.7.4.22). Catalysed by uridylate kinase: ASPU41_12050.
2) UDP <=> UTP. ATP + UDP <=> ADP + UTP (R00156, EC 2.7.4.6). Catalysed by nucleoside-diphosphate kinase: ASPU41_17685.
3) UTP => CTP. ATP + UTP + Ammonia <=> ADP + Orthophosphate + CTP (R00571, EC 6.3.4.2). Catalysed by CTP synthase: ASPU41_12900. Alternatively: ATP + UTP + L-Glutamine + H2O <=> ADP + Orthophosphate + CTP + L-Glutamate (R00573, EC 6.3.4.2). Catalysed by CTP synthase: ASPU41_12900.
4) CTP <=> CDP. ATP + CDP <=> ADP + CTP (R00570, EC 2.7.4.6). Catalysed by nucleoside-diphosphate kinase: ASPU41_17685.

## Adenine ribonucleotide biosynthesis, IMP => ADP,ATP (module M00049, complete in this genome)
1) IMP => N6-(1,2-Dicarboxyethyl)-AMP. GTP + IMP + L-Aspartate <=> GDP + Orthophosphate + N6-(1,2-Dicarboxyethyl)-AMP (R01135, EC 6.3.4.4). Catalysed by adenylosuccinate synthase: ASPU41_08280.
2) N6-(1,2-Dicarboxyethyl)-AMP => AMP. N6-(1,2-Dicarboxyethyl)-AMP <=> Fumarate + AMP (R01083, EC 4.3.2.2). Catalysed by adenylosuccinate lyase: ASPU41_05145.
3) AMP <=> ADP. ATP + AMP <=> 2 ADP (R00127, EC 2.7.4.3). Catalysed by adenylate kinase: ASPU41_00760.
4) ADP <=> ATP. ATP + NDP <=> ADP + Nucleoside triphosphate (R00331, EC 2.7.4.6). Catalysed by nucleoside-diphosphate kinase: ASPU41_17685.

## Adenine ribonucleotide degradation, AMP => Urate (module M00958, partly present)
1) AMP => IMP. Reaction R00181. No gene is listed for this step.
2) IMP => Inosine. IMP + H2O <=> Inosine + Orthophosphate (R01126, EC 3.1.3.5). Catalysed by 5'-nucleotidase: ASPU41_09015; 5'-nucleotidase: ASPU41_08250.
3) From the substrate of step 1: AMP => Adenosine. AMP + H2O <=> Adenosine + Orthophosphate (R00183, EC 3.1.3.5). Catalysed by 5'-nucleotidase: ASPU41_09015; 5'-nucleotidase: ASPU41_08250.
4) Adenosine => Inosine. Adenosine + H2O <=> Inosine + Ammonia (R01560, EC 3.5.4.4). Catalysed by adenosine deaminase: ASPU41_11035; purine-nucleoside/S-methyl-5'-thioadenosine phosphorylase / adenosine deaminase: ASPU41_13185.
5) Inosine <=> Hypoxanthine. Inosine + Orthophosphate <=> Hypoxanthine + alpha-D-Ribose 1-phosphate (R01863, EC 2.4.2.1). Catalysed by purine-nucleoside phosphorylase: ASPU41_11510; purine-nucleoside/S-methyl-5'-thioadenosine phosphorylase / adenosine deaminase: ASPU41_13185.
6) Hypoxanthine => Xanthine. Reaction R01768 or R01769. No gene is listed for this step.
7) Xanthine => Urate. Reaction R02103 or R02107. No gene is listed for this step.

## Guanine ribonucleotide degradation, GMP => Urate (module M00959, partly present)
1) GMP => Guanosine. GMP + H2O <=> Guanosine + Orthophosphate (R01227, EC 3.1.3.5). Catalysed by 5'-nucleotidase: ASPU41_09015; 5'-nucleotidase: ASPU41_08250.
2) Guanosine <=> Guanine. Guanosine + Orthophosphate <=> Guanine + alpha-D-Ribose 1-phosphate (R02147, EC 2.4.2.1). Catalysed by purine-nucleoside phosphorylase: ASPU41_11510; purine-nucleoside/S-methyl-5'-thioadenosine phosphorylase / adenosine deaminase: ASPU41_13185.
3) Guanine => Xanthine. Guanine + H2O <=> Xanthine + Ammonia (R01676, EC 3.5.4.3). Catalysed by guanine deaminase: ASPU41_03890, ASPU41_12285.
4) Xanthine => Urate. Reaction R02103 or R02107. No gene is listed for this step.

## Further reactions
Adenine <=> AMP. AMP + Diphosphate <=> Adenine + 5-Phospho-alpha-D-ribose 1-diphosphate (R00190, EC 2.4.2.7). Catalysed by adenine phosphoribosyltransferase: ASPU41_12835.
Adenine => Hypoxanthine. Adenine + H2O <=> Hypoxanthine + Ammonia (R01244, EC 3.5.4.2). Catalysed by adenine deaminase: ASPU41_09945.
Hypoxanthine => IMP. IMP + Diphosphate <=> Hypoxanthine + 5-Phospho-alpha-D-ribose 1-diphosphate (R01132, EC 2.4.2.8). Catalysed by hypoxanthine phosphoribosyltransferase: ASPU41_06850.
GMP => IMP. IMP + Ammonia + NADP+ <=> GMP + NADPH + H+ (R01134, EC 1.7.1.7). Catalysed by GMP reductase: ASPU41_19195.
dGTP => Deoxyguanosine. dGTP + H2O <=> Deoxyguanosine + Triphosphate (R01856, EC 3.1.5.1). Catalysed by dGTPase: ASPU41_11975.
dGMP => Deoxyguanosine. dGMP + H2O <=> Deoxyguanosine + Orthophosphate (R01968, EC 3.1.3.5). Catalysed by 5'-nucleotidase: ASPU41_09015; 5'-nucleotidase: ASPU41_08250.
Deoxyguanosine <=> Guanine. Deoxyguanosine + Orthophosphate <=> Guanine + 2-Deoxy-D-ribose 1-phosphate (R01969, EC 2.4.2.1). Catalysed by purine-nucleoside phosphorylase: ASPU41_11510.
Guanine => GMP. GMP + Diphosphate <=> Guanine + 5-Phospho-alpha-D-ribose 1-diphosphate (R01229, EC 2.4.2.8). Catalysed by hypoxanthine phosphoribosyltransferase: ASPU41_06850.
dGMP <=> dGDP. ATP + dGMP <=> ADP + dGDP (R02090, EC 2.7.4.8). Catalysed by guanylate kinase: ASPU41_16885.
Uracil => UMP. UMP + Diphosphate <=> Uracil + 5-Phospho-alpha-D-ribose 1-diphosphate (R00966, EC 2.4.2.9). Catalysed by uracil phosphoribosyltransferase: ASPU41_08870; pyrimidine operon attenuation protein / uracil phosphoribosyltransferase: ASPU41_16925.
UMP => Uridine. UMP + H2O <=> Uridine + Orthophosphate (R00963, EC 3.1.3.5). Catalysed by 5'-nucleotidase: ASPU41_09015; 5'-nucleotidase: ASPU41_08250.
Uridine => UMP. ATP + Uridine <=> ADP + UMP (R00964, EC 2.7.1.48). Catalysed by uridine kinase: ASPU41_10290.
Uridine => UMP. GTP + Uridine <=> GDP + UMP (R00968, EC 2.7.1.48). Catalysed by uridine kinase: ASPU41_10290.
CMP => Cytidine. CMP + H2O <=> Cytidine + Orthophosphate (R00511, EC 3.1.3.5). Catalysed by 5'-nucleotidase: ASPU41_09015; 5'-nucleotidase: ASPU41_08250.
Cytidine => CMP. ATP + Cytidine <=> ADP + CMP (R00513, EC 2.7.1.48). Catalysed by uridine kinase: ASPU41_10290.
CMP <=> CDP. ATP + CMP <=> ADP + CDP (R00512, EC 2.7.4.25). Catalysed by CMP/dCMP kinase: ASPU41_12990.
Cytidine => CMP. GTP + Cytidine <=> GDP + CMP (R00517, EC 2.7.1.48). Catalysed by uridine kinase: ASPU41_10290.
Cytidine => Uridine. Cytidine + H2O <=> Uridine + Ammonia (R01878, EC 3.5.4.5). Catalysed by cytidine deaminase: ASPU41_11015.
dUMP => dUDP. ATP + dUMP <=> ADP + dUDP (R02098, EC 2.7.4.9). Catalysed by dTMP kinase: ASPU41_09120, ASPU41_21095, ASPU41_21520.
dUMP => Deoxyuridine. dUMP + H2O <=> Deoxyuridine + Orthophosphate (R02102, EC 3.1.3.5). Catalysed by 5'-nucleotidase: ASPU41_09015; 5'-nucleotidase: ASPU41_08250.
Deoxyuridine => dUMP. ATP + Deoxyuridine <=> ADP + dUMP (R02099, EC 2.7.1.21). Catalysed by thymidine kinase: ASPU41_06920.
dCMP => Deoxycytidine. dCMP + H2O <=> Deoxycytidine + Orthophosphate (R01664, EC 3.1.3.5). Catalysed by 5'-nucleotidase: ASPU41_09015; 5'-nucleotidase: ASPU41_08250.
dCMP <=> dCDP. ATP + dCMP <=> ADP + dCDP (R01665, EC 2.7.4.25). Catalysed by CMP/dCMP kinase: ASPU41_12990.
Deoxycytidine => Deoxyuridine. Deoxycytidine + H2O <=> Deoxyuridine + Ammonia (R02485, EC 3.5.4.5). Catalysed by cytidine deaminase: ASPU41_11015.
dCTP => dUTP. dCTP + H2O <=> dUTP + Ammonia (R02325, EC 3.5.4.13). Catalysed by dCTP deaminase: ASPU41_04475.
dTMP => Thymidine. dTMP + H2O <=> Thymidine + Orthophosphate (R01569, EC 3.1.3.5). Catalysed by 5'-nucleotidase: ASPU41_09015; 5'-nucleotidase: ASPU41_08250.
Thymidine => dTMP. ATP + Thymidine <=> ADP + dTMP (R01567, EC 2.7.1.21). Catalysed by thymidine kinase: ASPU41_06920.
Thymidine <=> Thymine. Thymidine + Orthophosphate <=> Thymine + 2-Deoxy-D-ribose 1-phosphate (R01570, EC 2.4.2.4). Catalysed by thymidine phosphorylase: ASPU41_11020.
dTTP => dTMP. dTTP + H2O <=> dTMP + Diphosphate (R11323, EC 3.6.1.-). Catalysed by nucleoside triphosphate pyrophosphatase: ASPU41_11595.
Inosine => Hypoxanthine. Inosine + H2O <=> Hypoxanthine + D-Ribose (R01770, EC 3.2.2.1). Catalysed by purine nucleosidase: ASPU41_13535.
Adenosine => Adenine. Adenosine + H2O <=> Adenine + D-Ribose (R01245, EC 3.2.2.1). Catalysed by purine nucleosidase: ASPU41_13535.
Adenosine <=> Adenine. Adenosine + Orthophosphate <=> Adenine + alpha-D-Ribose 1-phosphate (R01561, EC 2.4.2.1). Catalysed by purine-nucleoside phosphorylase: ASPU41_11510; purine-nucleoside/S-methyl-5'-thioadenosine phosphorylase / adenosine deaminase: ASPU41_13185.
Xanthine => Xanthosine 5'-phosphate. Xanthosine 5'-phosphate + Diphosphate <=> Xanthine + 5-Phospho-alpha-D-ribose 1-diphosphate (R02142, EC 2.4.2.8). Catalysed by hypoxanthine phosphoribosyltransferase: ASPU41_06850.
Xanthosine 5'-phosphate => Xanthosine. Xanthosine 5'-phosphate + H2O <=> Xanthosine + Orthophosphate (R02719, EC 3.1.3.5). Catalysed by 5'-nucleotidase: ASPU41_09015; 5'-nucleotidase: ASPU41_08250.
Xanthosine => Xanthine. Xanthosine + H2O <=> Xanthine + D-Ribose (R02143, EC 3.2.2.1). Catalysed by purine nucleosidase: ASPU41_13535.
Xanthosine <=> Xanthine. Xanthosine + Orthophosphate <=> Xanthine + alpha-D-Ribose 1-phosphate (R02297, EC 2.4.2.1). Catalysed by purine-nucleoside phosphorylase: ASPU41_11510.
UTP => UMP. UTP + H2O <=> UMP + Diphosphate (R00662, EC 3.6.1.-). Catalysed by nucleoside triphosphate pyrophosphatase: ASPU41_11595.
CTP => CMP. CTP + H2O <=> CMP + Diphosphate (R00515, EC 3.6.1.-). Catalysed by nucleoside triphosphate pyrophosphatase: ASPU41_11595.
Guanosine => Guanine. Guanosine + H2O <=> Guanine + D-Ribose (R01677, EC 3.2.2.1). Catalysed by purine nucleosidase: ASPU41_13535.
XTP => Xanthosine 5'-phosphate. XTP + H2O <=> Xanthosine 5'-phosphate + Diphosphate (R02720, EC 3.6.1.66). Catalysed by XTP/dITP diphosphohydrolase: ASPU41_18845.
dIDP <=> dITP. ATP + dIDP <=> ADP + dITP (R03530, EC 2.7.4.6). Catalysed by nucleoside-diphosphate kinase: ASPU41_17685.
dITP => 2'-Deoxyinosine 5'-phosphate. dITP + H2O <=> 2'-Deoxyinosine 5'-phosphate + Diphosphate (R03531, EC 3.6.1.66). Catalysed by XTP/dITP diphosphohydrolase: ASPU41_18845.
2'-Deoxyinosine 5'-phosphate => Deoxyinosine. 2'-Deoxyinosine 5'-phosphate + H2O <=> Deoxyinosine + Orthophosphate (R12958, EC 3.1.3.5). Catalysed by 5'-nucleotidase: ASPU41_09015; 5'-nucleotidase: ASPU41_08250.
Deoxyinosine <=> Hypoxanthine. Deoxyinosine + Orthophosphate <=> Hypoxanthine + 2-Deoxy-D-ribose 1-phosphate (R02748, EC 2.4.2.1). Catalysed by purine-nucleoside phosphorylase: ASPU41_11510.
IDP <=> ITP. ATP + IDP <=> ADP + ITP (R00722, EC 2.7.4.6). Catalysed by nucleoside-diphosphate kinase: ASPU41_17685.
dAMP <=> dADP. ATP + dAMP <=> ADP + dADP (R01547, EC 2.7.4.3). Catalysed by adenylate kinase: ASPU41_00760.
dAMP => Deoxyadenosine. dAMP + H2O <=> Deoxyadenosine + Orthophosphate (R02088, EC 3.1.3.5). Catalysed by 5'-nucleotidase: ASPU41_09015; 5'-nucleotidase: ASPU41_08250.
Deoxyadenosine => Deoxyinosine. Deoxyadenosine + H2O <=> Deoxyinosine + Ammonia (R02556, EC 3.5.4.4). Catalysed by adenosine deaminase: ASPU41_11035.
Deoxyadenosine <=> Adenine. Deoxyadenosine + Orthophosphate <=> Adenine + 2-Deoxy-D-ribose 1-phosphate (R02557, EC 2.4.2.1). Catalysed by purine-nucleoside phosphorylase: ASPU41_11510.

## Modules complete in this genome
Adenine ribonucleotide biosynthesis, IMP => ADP,ATP (M00049)
Guanine ribonucleotide biosynthesis, IMP => GDP,GTP (M00050)
Pyrimidine ribonucleotide biosynthesis, UMP => UDP/UTP,CDP/CTP (M00052)
Deoxyribonucleotide biosynthesis, ADP/GDP/CDP/UDP => dATP/dGTP/dCTP/dUTP (M00053)
Pyrimidine deoxyribonucleotide biosynthesis, UDP => dTTP (M00938)
